One subsystem of eco_can_v2 (matthewmoore1/Limonene-Project), a genome-scale metabolic model of Escherichia coli str. K-12 substr. MG1655: 48 reactions and 94 genes.
The model file names no subsystems; reactions are grouped by the subsystem or pathway that their identifiers have in BiGG, VMH, KEGG or MetaCyc, so a group may be only a fragment of its pathway.

reaction | equation | compartment | EC | gene rule | PMID
ATP synthase (four protons for one ATP) (periplasm) | ADP [cytoplasm] + 4 H+ [periplasm] + Phosphate [cytoplasm] <=> ATP [cytoplasm] + H2O [cytoplasm] + 3 H+ [cytoplasm] | several | 3.6.3.14 | ((atpF [b3736] and atpE [b3737] and atpB [b3738]) and (atpC [b3731] and atpD [b3732] and atpG [b3733] and atpA [b3734] and atpH [b3735]) and atpI [b3739]) or ((atpF [b3736] and atpE [b3737] and atpB [b3738]) and (atpC [b3731] and atpD [b3732] and atpG [b3733] and atpA [b3734] and atpH [b3735])) | -
gamma-butyrobetainyl-CoA: carnitine CoA transferase | gamma-butyrobetainyl-CoA + L-Carnitine <=> L-Carnitinyl-CoA + gamma-butyrobetaine | cytoplasm | 2.8.3.21 | caiB [b0038] | -
carnitine-CoA racemase | L-Carnitinyl-CoA <=> D-carnitinyl-CoA | cytoplasm | 5.1.1 | caiD [b0036] | -
crotonobetainyl-CoA: carnitine CoA transferase | L-Carnitine + crotonobetainyl-CoA <=> L-Carnitinyl-CoA + crotonobetaine | cytoplasm | 2.8.3.21 | caiB [b0038] | -
Carnityl-CoA dehydratse | L-Carnitinyl-CoA <=> crotonobetainyl-CoA + H2O | cytoplasm | 4.2.1.149 | caiD [b0036] | -
Crotonobetaine-CoA Ligase | ATP + CoA + crotonobetaine => ADP + crotonobetainyl-CoA + Phosphate | cytoplasm | - | caiC [b0037] | -
Carnitine-CoA Ligase | ATP + CoA + L-Carnitine => ADP + L-Carnitinyl-CoA + Phosphate | cytoplasm | - | caiC [b0037] | -
D-Carnitine-CoA Ligase | ATP + CoA + D-Carnitine => ADP + D-carnitinyl-CoA + Phosphate | cytoplasm | - | caiC [b0037] | -
cytochrome oxidase bd (ubiquinol-8: 2 protons) (periplasm) | 2 H+ [cytoplasm] + 0.5 O2 [cytoplasm] + Ubiquinol-8 [cytoplasm] => H2O [cytoplasm] + 2 H+ [periplasm] + Ubiquinone-8 [cytoplasm] | several | - | (appC [b0978] and appB [b0979]) or (cydA [b0733] and cydB [b0734]) | -
cytochrome oxidase bo3 (ubiquinol-8: 4 protons) (periplasm) | 4 H+ [cytoplasm] + 0.5 O2 [cytoplasm] + Ubiquinol-8 [cytoplasm] => H2O [cytoplasm] + 4 H+ [periplasm] + Ubiquinone-8 [cytoplasm] | several | - | cyoD [b0429] and cyoC [b0430] and cyoB [b0431] and cyoA [b0432] | -
formate dehydrogenase (quinone-8) (periplasm) | Formate [periplasm] + 2 H+ [cytoplasm] + Ubiquinone-8 [cytoplasm] => CO2 [periplasm] + H+ [periplasm] + Ubiquinol-8 [cytoplasm] | several | - | (fdoI [b3892] and fdoH [b3893] and fdoG [b3894]) or (fdnG [b1474] and fdnH [b1475] and fdnI [b1476]) | -
glycerol-3-phosphate dehydrogenase (ubiquinone-8) | Glycerol 3-phosphate + Ubiquinone-8 => Dihydroxyacetone phosphate + Ubiquinol-8 | cytoplasm | - | (glpA [b2241] and glpB [b2242] and glpC [b2243]) or glpD [b3426] | -
Glucose dehydrogenase (ubiquinone-8 as acceptor) (periplasm) | D-Glucose [periplasm] + H2O [periplasm] + Ubiquinone-8 [cytoplasm] => D-Gluconate [periplasm] + H+ [periplasm] + Ubiquinol-8 [cytoplasm] | several | - | gcd [b0124] or yliI [b0837] | -
hydrogenase (ubiquinone-8: 2 protons) (periplasm) | H2 [cytoplasm] + 2 H+ [cytoplasm] + Ubiquinone-8 [cytoplasm] => 2 H+ [periplasm] + Ubiquinol-8 [cytoplasm] | several | - | (hyaA [b0972] and hyaB [b0973] and hyaC [b0974]) or (hybC [b2994] and hybB [b2995] and hybA [b2996] and hybO [b2997]) or (hycG [b2719] and hycF [b2720] and hycE [b2721] and hycD [b2722] and hycC [b2723] and hycB [b2724]) | -
D-lactate dehydrogenase | D-Lactate + Ubiquinone-8 => Pyruvate + Ubiquinol-8 | cytoplasm | - | dld [b2133] | -
pyruvate oxidase | H2O + Pyruvate + Ubiquinone-8 => Acetate + CO2 + Ubiquinol-8 | cytoplasm | - | poxB [b0871] | -
NADH dehydrogenase (ubiquinone-8 & 3 protons) (periplasm) | 4 H+ [cytoplasm] + NADH [cytoplasm] + Ubiquinone-8 [cytoplasm] => 3 H+ [periplasm] + NAD+ [cytoplasm] + Ubiquinol-8 [cytoplasm] | several | 1.6.5.3 | nuoN [b2276] and nuoM [b2277] and nuoL [b2278] and nuoK [b2279] and nuoJ [b2280] and nuoI [b2281] and nuoH [b2282] and nuoG [b2283] and nuoF [b2284] and nuoE [b2285] and nuoC [b2286] and nuoB [b2287] and nuoA [b2288] | -
NADH dehydrogenase (ubiquinone-8 ) | H+ + NADH + Ubiquinone-8 => NAD+ + Ubiquinol-8 | cytoplasm | - | ndh [b1109] | -
NADPH Quinone Reductase (Ubiquinone-8) | H+ + NADPH + Ubiquinone-8 => NADP+ + Ubiquinol-8 | cytoplasm | - | mdaB [b3028] | -
NAD transhydrogenase | NAD+ + NADPH => NADH + NADP+ | cytoplasm | 1.6.1.1, 1.6.1.2, 1.6.1.3 | sthA [b3962] or (pntB [b1602] and pntA [b1603]) | -
Nitrate reductase (Ubiquinol-8) (periplasm) | 2 H+ [cytoplasm] + Nitrate [cytoplasm] + Ubiquinol-8 [cytoplasm] => H2O [cytoplasm] + 2 H+ [periplasm] + Nitrite [cytoplasm] + Ubiquinone-8 [cytoplasm] | several | - | (narV [b1465] and narW [b1466] and narY [b1467] and narZ [b1468]) or (narG [b1224] and narH [b1225] and narJ [b1226] and narI [b1227]) | -
nitrite Reductase (NADH) | 5 H+ + 3 NADH + Nitrite => 2 H2O + 3 NAD+ + Ammonium | cytoplasm | 1.7.1.15, 1.7.1.4 | nirB [b3365] and nirD [b3366] | -
quinol monooxygenase (Ubiquinol-8) | 2 O2 + Ubiquinol-8 => 2 H+ + 2 Superoxide anion + Ubiquinone-8 | cytoplasm | - | ygiN [b3029] | -
succinate dehydrogenase (irreversible) | Ubiquinone-8 + Succinate => Fumarate + Ubiquinol-8 | cytoplasm | - | sdhC [b0721] and sdhD [b0722] and sdhA [b0723] and sdhB [b0724] | -
NAD(P) transhydrogenase (periplasm) | 2 H+ [periplasm] + NADH [cytoplasm] + NADP+ [cytoplasm] => 2 H+ [cytoplasm] + NAD+ [cytoplasm] + NADPH [cytoplasm] | several | 1.6.1.1 | pntB [b1602] and pntA [b1603] | -
thioredoxin reductase (NADPH) | H+ + NADPH + Oxidized thioredoxin => NADP+ + Reduced thioredoxin | cytoplasm | 1.6.4.5, 1.8.1.9 | (trxA [b3781] and trxB [b0888]) or (trxB [b0888] and trxC [b2582]) | -
cytochrome oxidase bd (menaquinol-8: 2 protons) (periplasm) | 2 H+ [cytoplasm] + Menaquinol 8 [cytoplasm] + 0.5 O2 [cytoplasm] => H2O [cytoplasm] + 2 H+ [periplasm] + Menaquinone 8 [cytoplasm] | several | - | appC [b0978] and appB [b0979] | -
Formate Dehydrogenase (menaquinone-8) (periplasm) | Formate [periplasm] + 2 H+ [cytoplasm] + Menaquinone 8 [cytoplasm] => CO2 [periplasm] + H+ [periplasm] + Menaquinol 8 [cytoplasm] | several | - | (fdnG [b1474] and fdnH [b1475] and fdnI [b1476]) or (fdoI [b3892] and fdoH [b3893] and fdoG [b3894]) | -
Dimethyl sulfoxide reductase (Menaquinol 8) | Dimethyl sulfoxide + Menaquinol 8 => Dimethyl sulfide + H2O + Menaquinone 8 | cytoplasm | - | (ynfE [b1587] and ynfF [b1588] and ynfG [b1589] and ynfH [b1590]) or (dmsA [b0894] and dmsB [b0895] and dmsC [b0896]) | -
glycerol-3-phosphate dehydrogenase (menaquinone-8) | Glycerol 3-phosphate + Menaquinone 8 => Dihydroxyacetone phosphate + Menaquinol 8 | cytoplasm | - | glpA [b2241] and glpB [b2242] and glpC [b2243] | -
Dimethyl sulfoxide reductase (Menaquinol 8) (periplasm) | Dimethyl sulfoxide [periplasm] + Menaquinol 8 [cytoplasm] => Dimethyl sulfide [periplasm] + H2O [periplasm] + Menaquinone 8 [cytoplasm] | several | - | torZ [b1872] and torY [b1873] | -
Hydrogenase (menaquinone8: 2 protons) (periplasm) | H2 [cytoplasm] + 2 H+ [cytoplasm] + Menaquinone 8 [cytoplasm] => 2 H+ [periplasm] + Menaquinol 8 [cytoplasm] | several | - | (hyaA [b0972] and hyaB [b0973] and hyaC [b0974]) or (hybC [b2994] and hybB [b2995] and hybA [b2996] and hybO [b2997]) | -
Nitrate reductase (Menaquinol-8) (periplasm) | 2 H+ [cytoplasm] + Menaquinol 8 [cytoplasm] + Nitrate [cytoplasm] => H2O [cytoplasm] + 2 H+ [periplasm] + Menaquinone 8 [cytoplasm] + Nitrite [cytoplasm] | several | - | (narV [b1465] and narW [b1466] and narY [b1467] and narZ [b1468]) or (narG [b1224] and narH [b1225] and narJ [b1226] and narI [b1227]) | -
NADH dehydrogenase (menaquinone-8 & 0 protons) | H+ + Menaquinone 8 + NADH => Menaquinol 8 + NAD+ | cytoplasm | - | ndh [b1109] | -
quinol monooxygenase (menaquinol 8) | Menaquinol 8 + 2 O2 => 2 H+ + Menaquinone 8 + 2 Superoxide anion | cytoplasm | - | ygiN [b3029] | -
NADH dehydrogenase (menaquinone-8 & 3 protons) (periplasm) | 4 H+ [cytoplasm] + Menaquinone 8 [cytoplasm] + NADH [cytoplasm] => 3 H+ [periplasm] + Menaquinol 8 [cytoplasm] + NAD+ [cytoplasm] | several | 1.6.5.3 | nuoN [b2276] and nuoM [b2277] and nuoL [b2278] and nuoK [b2279] and nuoJ [b2280] and nuoI [b2281] and nuoH [b2282] and nuoG [b2283] and nuoF [b2284] and nuoE [b2285] and nuoC [b2286] and nuoB [b2287] and nuoA [b2288] | -
Trimethylamine N-oxide reductase (menaquinol 8) | H+ + Menaquinol 8 + Trimethylamine N-oxide => H2O + Menaquinone 8 + trimethylamine | cytoplasm | - | (dmsA [b0894] and dmsB [b0895] and dmsC [b0896]) or (ynfE [b1587] and ynfF [b1588] and ynfG [b1589] and ynfH [b1590]) | -
NADPH Quinone Reductase (Menaquinone-8) | H+ + Menaquinone 8 + NADPH => Menaquinol 8 + NADP+ | cytoplasm | - | mdaB [b3028] | -
Trimethylamine N-oxide reductase (menaquinol 8) (periplasm) | H+ [periplasm] + Menaquinol 8 [cytoplasm] + Trimethylamine N-oxide [periplasm] => H2O [periplasm] + Menaquinone 8 [cytoplasm] + trimethylamine [periplasm] | several | - | (torC [b0996] and torA [b0997]) or (torZ [b1872] and torY [b1873]) | -
Dimethyl sulfoxide reductase (Demethylmenaquinol 8) | 2-Demethylmenaquinol 8 + Dimethyl sulfoxide => 2-Demethylmenaquinone 8 + Dimethyl sulfide + H2O | cytoplasm | - | dmsA [b0894] and dmsB [b0895] and dmsC [b0896] | -
glycerol-3-phosphate dehydrogenase (demethylmenaquinone-8) | 2-Demethylmenaquinone 8 + Glycerol 3-phosphate => 2-Demethylmenaquinol 8 + Dihydroxyacetone phosphate | cytoplasm | 1.1.99.5 | glpA [b2241] and glpB [b2242] and glpC [b2243] | -
Dimethyl sulfoxide reductase (Demethylmenaquinol 8) (periplasm) | 2-Demethylmenaquinol 8 [cytoplasm] + Dimethyl sulfoxide [periplasm] => 2-Demethylmenaquinone 8 [cytoplasm] + Dimethyl sulfide [periplasm] + H2O [periplasm] | several | - | torZ [b1872] and torY [b1873] | -
Hydrogenase (Demethylmenaquinone-8: 2 protons) (periplasm) | 2-Demethylmenaquinone 8 [cytoplasm] + H2 [cytoplasm] + 2 H+ [cytoplasm] => 2-Demethylmenaquinol 8 [cytoplasm] + 2 H+ [periplasm] | several | 1.18.99.1 | (hyaA [b0972] and hyaB [b0973] and hyaC [b0974]) or (hybC [b2994] and hybB [b2995] and hybA [b2996] and hybO [b2997]) | -
Trimethylamine N-oxide reductase (demethylmenaquinol 8) | 2-Demethylmenaquinol 8 + H+ + Trimethylamine N-oxide => 2-Demethylmenaquinone 8 + H2O + trimethylamine | cytoplasm | - | dmsA [b0894] and dmsB [b0895] and dmsC [b0896] | -
NADH dehydrogenase (demethylmenaquinone-8 & 3 protons) (periplasm) | 2-Demethylmenaquinone 8 [cytoplasm] + 4 H+ [cytoplasm] + NADH [cytoplasm] => 2-Demethylmenaquinol 8 [cytoplasm] + 3 H+ [periplasm] + NAD+ [cytoplasm] | several | 1.6.5.3 | nuoN [b2276] and nuoM [b2277] and nuoL [b2278] and nuoK [b2279] and nuoJ [b2280] and nuoI [b2281] and nuoH [b2282] and nuoG [b2283] and nuoF [b2284] and nuoE [b2285] and nuoC [b2286] and nuoB [b2287] and nuoA [b2288] | -
Trimethylamine N-oxide reductase (demethylmenaquinol 8) (periplasm) | 2-Demethylmenaquinol 8 [cytoplasm] + H+ [periplasm] + Trimethylamine N-oxide [periplasm] => 2-Demethylmenaquinone 8 [cytoplasm] + H2O [periplasm] + trimethylamine [periplasm] | several | - | (torC [b0996] and torA [b0997]) or (torZ [b1872] and torY [b1873]) | -
NADH dehydrogenase (demethylmenaquinone-8 & 0 protons) | 2-Demethylmenaquinone 8 + H+ + NADH => 2-Demethylmenaquinol 8 + NAD+ | cytoplasm | - | ndh [b1109] | -
NADPH Quinone Reductase (2-Demethylmenaquinone-8) | 2-Demethylmenaquinone 8 + H+ + NADPH => 2-Demethylmenaquinol 8 + NADP+ | cytoplasm | - | mdaB [b3028] | -

Genes: atpF, atpE, atpB, atpC, atpD, atpG, atpA, atpH, atpI, caiB, caiC, caiD, appC, appB, cydA, cydB, cyoD, cyoC, cyoB, cyoA, ynfE, ynfF, ynfG, ynfH, dmsA, dmsB, dmsC, torZ, torY, fdoI, fdoH, fdoG, fdnG, fdnH, fdnI, glpA, glpB, glpC, glpD, gcd, yliI, hyaA, hyaB, hyaC, hybC, hybB, hybA, hybO, hycG, hycF, hycE, hycD, hycC, hycB, dld, ndh, nuoN, nuoM, nuoL, nuoK, nuoJ, nuoI, nuoH, nuoG, nuoF, nuoE, nuoC, nuoB, nuoA, mdaB, sthA, pntB, pntA, narV, narW, narY, narZ, narG, narH, narJ, narI, nirB, nirD, poxB, ygiN, sdhC, sdhD, sdhA, sdhB, torC, torA, trxA, trxB, trxC

Subsystem: Oxidative Phosphorylation